Fatty Acid Degradation in Listeria monocytogenes serotype 1/2a str. 10-1047
Subsystem of 1196190.3 (emmamglass/PATHGENN), a genome-scale metabolic model of Listeria monocytogenes serotype 1/2a str. 10-1047. It holds 3 reactions and 5 genes.
The model file names no subsystems; reactions are grouped by the subsystem or pathway that their identifiers have in BiGG, VMH, KEGG or MetaCyc, so a group may be only a fragment of its pathway.
Identifiers like dex:HWD60_13890 are KEGG genes, often of other species, which seem to stand in for this genome's matching genes.

reaction | equation | compartment | EC | gene rule | PMID
rxn34630_c: Probable Enoyl-Coa Hydratase/Isomerase | Crotonyl-CoA + H2O <=> (S)-3-Hydroxybutyryl-CoA | cytosol | 4.2.1.-, 4.2.1.17, 4.2.1.55 | dex:HWD60_13890 | -
rxn31210_c: Acetyl-Coa C-Acyltransferase, Putative / 3-Ketoacyl-Coa Thiolase, Putative | 2 Acetyl-CoA <=> Acetoacetyl-CoA + CoA | cytosol | 2.3.1.9 | lmn:LM5578_1555 | -
rxn05871_c: primary_alcohol:NAD+ oxidoreductase | 1-Alcohol + NAD <=> NADH + H+ + RCHO | cytosol | 1.1.1.1, 1.1.1.71 | reh:H16_B1699 or btw:BF38_4662 or lmo:lmo1634 | -